bin_7_metaspades (gzampieri/coco_paper): Purine and Pyrimidine Biosynthesis
Organism: an organism or community that the file does not name
22 reactions and 24 genes.
The model file names no subsystems; reactions are grouped by the subsystem or pathway that their identifiers have in BiGG, VMH, KEGG or MetaCyc, so a group may be only a fragment of its pathway.

reaction | equation | compartment | EC | gene rule | PMID
Adenylosuccinate synthase | L-Aspartate + GTP + IMP → N6-(1,2-Dicarboxyethyl)-AMP + GDP + 2 H+ + Phosphate | cytosol | 6.3.4.4 | bin_7_metaspades__23_10 | -
Adenylsuccinate lyase | N6-(1,2-Dicarboxyethyl)-AMP ⇌ AMP + Fumarate | cytosol | 4.3.2.2 | bin_7_metaspades__12_8 | -
Adenylosuccinate lyase | (S)-2-[5-Amino-1-(5-phospho-D-ribosyl)imidazole-4-carboxamido]succinate ⇌ 5-Amino-1-(5-Phospho-D-ribosyl)imidazole-4-carboxamide + Fumarate | cytosol | 4.3.2.2 | bin_7_metaspades__12_8 | -
Phosphoribosylaminoimidazolecarboxamide formyltransferase | 10-Formyltetrahydrofolate + 5-Amino-1-(5-Phospho-D-ribosyl)imidazole-4-carboxamide ⇌ 5-Formamido-1-(5-phospho-D-ribosyl)imidazole-4-carboxamide + 5,6,7,8-Tetrahydrofolate | cytosol | 2.1.2.3 | bin_7_metaspades__1_227 | -
IMP cyclohydrolase | H2O + IMP ⇌ 5-Formamido-1-(5-phospho-D-ribosyl)imidazole-4-carboxamide | cytosol | 3.5.4.10 | bin_7_metaspades__1_227 | -
Phosphoribosylglycinamide formyltransferase | 10-Formyltetrahydrofolate + N1-(5-Phospho-D-ribosyl)glycinamide ⇌ N2-Formyl-N1-(5-phospho-D-ribosyl)glycinamide + H+ + 5,6,7,8-Tetrahydrofolate | cytosol | 2.1.2.2 | bin_7_metaspades__1_225 | -
Phosphoribosylformylglycinamidine synthase | ATP + N2-Formyl-N1-(5-phospho-D-ribosyl)glycinamide + L-Glutamine + H2O → ADP + 2-(Formamido)-N1-(5-phospho-D-ribosyl)acetamidine + L-Glutamate + H+ + Phosphate | cytosol | 6.3.5.3 | bin_7_metaspades__5_45 | -
Phosphoribosylaminoimidazole synthase | ATP + 2-(Formamido)-N1-(5-phospho-D-ribosyl)acetamidine → ADP + 5-amino-1-(5-phospho-D-ribosyl)imidazole + 2 H+ + Phosphate | cytosol | 6.3.3.1 | bin_7_metaspades__1_224 | -
Aspartate carbamoyltransferase | L-Aspartate + Carbamoyl phosphate → N-Carbamoyl-L-aspartate + H+ + Phosphate | cytosol | 2.1.3.2 | bin_7_metaspades__1_235 | -
Dihydroorotase | (S)-Dihydroorotate + H2O ⇌ N-Carbamoyl-L-aspartate + H+ | cytosol | 3.5.2.3 | bin_7_metaspades__1_215 or bin_7_metaspades__6_64 or bin_7_metaspades__7_6 | -
CTP synthase (glutamine) | ATP + L-Glutamine + H2O + UTP → ADP + CTP + L-Glutamate + 2 H+ + Phosphate | cytosol | 6.3.4.2 | bin_7_metaspades__7_40 | -
Dihydroorotic acid (menaquinone-8) | (S)-Dihydroorotate + Menaquinone 8 → Menaquinol 8 + Orotate | cytosol | - | bin_7_metaspades__7_9 or (bin_7_metaspades__7_8 and bin_7_metaspades__7_9) | -
Orotate phosphoribosyltransferase | Orotidine 5'-phosphate + Diphosphate ⇌ Orotate + 5-Phospho-alpha-D-ribose 1-diphosphate | cytosol | 2.4.2.10 | bin_7_metaspades__2_197 or bin_7_metaspades__3_170 | -
Glutamine phosphoribosyldiphosphate amidotransferase | L-Glutamine + H2O + 5-Phospho-alpha-D-ribose 1-diphosphate → L-Glutamate + Diphosphate + 5-Phospho-beta-D-ribosylamine | cytosol | 2.4.2.14 | bin_7_metaspades__1_223 | -
Phosphoribosylglycinamide synthase | ATP + Glycine + 5-Phospho-beta-D-ribosylamine ⇌ ADP + N1-(5-Phospho-D-ribosyl)glycinamide + H+ + Phosphate | cytosol | 6.3.4.13 | bin_7_metaspades__1_228 | -
Dihydoorotic acid dehydrogenase  irreversible | (S)-Dihydroorotate + O2 → Hydrogen peroxide + Orotate | cytosol | 1.3.99.11 | bin_7_metaspades__7_8 and bin_7_metaspades__7_9 | -
IMP dehydrogenase | H2O + IMP + NAD+ → H+ + NADH + Xanthosine 5'-phosphate | cytosol | 1.1.1.205 | bin_7_metaspades__1_312 or bin_7_metaspades__3_84 | -
GMP synthase | ATP + Ammonium + Xanthosine 5'-phosphate → AMP + GMP + 2 H+ + Diphosphate | cytosol | 6.3.5.2 | bin_7_metaspades__23_9 | -
Guanylate kinase  GMPdATP | DATP + GMP ⇌ DADP + GDP | cytosol | 2.7.4.8 | bin_7_metaspades__2_67 | -
GMP synthase | ATP + L-Glutamine + H2O + Xanthosine 5'-phosphate → AMP + L-Glutamate + GMP + 2 H+ + Diphosphate | cytosol | 6.3.5.2 | bin_7_metaspades__23_9 or bin_7_metaspades__2_344 | -
Orotidine-5'-phosphate decarboxylase | H+ + Orotidine 5'-phosphate → CO2 + UMP | cytosol | 4.1.1.23 | bin_7_metaspades__7_7 | -
Phosphoribosylaminoimidazolesuccinocarboxamide synthase | 5-amino-1-(5-phospho-D-ribosyl)imidazole-4-carboxylate + L-Aspartate + ATP → (S)-2-[5-Amino-1-(5-phospho-D-ribosyl)imidazole-4-carboxamido]succinate + ADP + H+ + Phosphate | cytosol | 6.3.2.6 | bin_7_metaspades__1_222 | -